ATP-driven transport in an organism or community that the file does not name
Subsystem of NT5044 (franciscozorrilla/melanie_screen_GEMs), a genome-scale metabolic model of an organism or community that the file does not name. It holds 4 reactions and 6 genes.
The model file names no subsystems; reactions are grouped by the subsystem or pathway that their identifiers have in BiGG, VMH, KEGG or MetaCyc, so a group may be only a fragment of its pathway.

- ATP [cytosol] + H2O [cytosol] + L-Arginine [extracellular space] → ADP [cytosol] + L-Arginine [cytosol] + H+ [cytosol] + Phosphate [cytosol]. L-arginine transport via ABC system (EC 3.6.3.21), encoded by NC_017867_1_525 or NC_017867_1_665 or (NC_017867_1_263 and NC_017867_1_646).
- ATP [cytosol] + H2O [cytosol] + L-Lysine [extracellular space] → ADP [cytosol] + H+ [cytosol] + L-Lysine [cytosol] + Phosphate [cytosol]. L-lysine transport via ABC system (EC 3.6.3.21), encoded by NC_017867_1_525.
- ATP [cytosol] + H2O [cytosol] + Raffinose [extracellular space] → ADP [cytosol] + H+ [cytosol] + Phosphate [cytosol] + Raffinose [cytosol]. Raffinose transport via ABC system (import), no gene assigned.
- ATP [cytosol] + H2O [cytosol] + L-Threonine [extracellular space] → ADP [cytosol] + H+ [cytosol] + Phosphate [cytosol] + L-Threonine [cytosol]. L-threonine transport via ABC system, encoded by NC_017867_1_123 and NC_017867_1_18.